A KEGG organism pathway
Organism: Allobosea sp. RAC05 (Prokaryotes > Bacteria > Alphaproteobacteria > Allobosea)
Projected from a reference pathway through KEGG orthologs, so not all of it need apply to this organism.

[Reaction sequence 1 (genes listed for only part of it)]
1) L-Glutamate => 4-Aminobutanoate. Reaction R00261. No gene is listed for this step.
2) 4-Aminobutanoate <=> Succinate semialdehyde. 4-Aminobutanoate + Pyruvate <=> Succinate semialdehyde + L-Alanine (R10178, EC 2.6.1.96). Catalysed by 4-aminobutyrate---pyruvate transaminase: BSY19_3995.
3) Succinate semialdehyde => Succinate. Succinate semialdehyde + NAD+ + H2O <=> Succinate + NADH + H+ (R00713, EC 1.2.1.16). Catalysed by succinate-semialdehyde dehydrogenase / glutarate-semialdehyde dehydrogenase: BSY19_1960. Alternatively: Succinate semialdehyde + NADP+ + H2O <=> Succinate + NADPH + H+ (R00714, EC 1.2.1.16, 1.2.1.79). Catalysed by succinate-semialdehyde dehydrogenase / glutarate-semialdehyde dehydrogenase: BSY19_1960.

[Further reactions]
  Acetyl-CoA <=> Acetoacetyl-CoA. 2 Acetyl-CoA <=> CoA + Acetoacetyl-CoA (R00238, EC 2.3.1.9). Catalysed by acetyl-CoA C-acetyltransferase: BSY19_1469, BSY19_4282, BSY19_4463, BSY19_4498.
  Acetoacetate <=> (R)-3-Hydroxybutanoate. (R)-3-Hydroxybutanoate + NAD+ <=> Acetoacetate + NADH + H+ (R01361, EC 1.1.1.30). Catalysed by 3-hydroxybutyrate dehydrogenase: BSY19_4221.
  Acetoacetate <=> Acetoacetyl-CoA. Succinyl-CoA + Acetoacetate <=> Succinate + Acetoacetyl-CoA (R00410, EC 2.8.3.5). Catalysed by 3-oxoacid CoA-transferase subunit A: BSY19_846; 3-oxoacid CoA-transferase subunit B: BSY19_845.
  Succinate <=> Fumarate. Quinone + Succinate <=> Hydroquinone + Fumarate (R02164, EC 1.3.5.1). Catalysed by succinate dehydrogenase flavoprotein subunit: sdhA (BSY19_16); succinate dehydrogenase iron-sulfur subunit: BSY19_15; succinate dehydrogenase cytochrome b subunit: sdhC (BSY19_18); succinate dehydrogenase membrane anchor subunit: sdhD (BSY19_17).
  (R)-Malate <=> Pyruvate. (R)-Malate + NAD+ <=> Pyruvate + CO2 + NADH + H+ (R00215, EC 1.1.1.83). Catalysed by tartrate dehydrogenase/decarboxylase / D-malate dehydrogenase: BSY19_1641, BSY19_3509.
  Pyruvate => (S)-2-Acetolactate. (S)-2-Acetolactate + CO2 <=> 2 Pyruvate (R00226, EC 2.2.1.6). Catalysed by acetolactate synthase I/II/III large subunit: BSY19_1356, BSY19_1394, ilvB (BSY19_3483), BSY19_723; acetolactate synthase I/III small subunit: ilvN (BSY19_3480).
  Crotonoyl-CoA <=> (S)-3-Hydroxybutanoyl-CoA. (S)-3-Hydroxybutanoyl-CoA <=> Crotonoyl-CoA + H2O (R03026, EC 4.2.1.150, 4.2.1.17). Catalysed by enoyl-CoA hydratase: BSY19_404; short-chain-enoyl-CoA hydratase: BSY19_3952; 3-hydroxyacyl-CoA dehydrogenase / enoyl-CoA hydratase / 3-hydroxybutyryl-CoA epimerase: BSY19_1470.
  (S)-3-Hydroxybutanoyl-CoA <=> Acetoacetyl-CoA. (S)-3-Hydroxybutanoyl-CoA + NAD+ <=> Acetoacetyl-CoA + NADH + H+ (R01975, EC 1.1.1.35). Catalysed by 3-hydroxyacyl-CoA dehydrogenase / enoyl-CoA hydratase / 3-hydroxybutyryl-CoA epimerase: BSY19_1470; 3-hydroxyacyl-CoA dehydrogenase: BSY19_4499.
  (S)-3-Hydroxybutanoyl-CoA <=> Acetoacetyl-CoA. (S)-3-Hydroxybutanoyl-CoA + NADP+ <=> Acetoacetyl-CoA + NADPH + H+ (R01976, EC 1.1.1.157). Catalysed by 3-hydroxybutyryl-CoA dehydrogenase: BSY19_4605.
  (S)-3-Hydroxybutanoyl-CoA <=> (R)-3-Hydroxybutanoyl-CoA (R03276, EC 5.1.2.3). Catalysed by 3-hydroxyacyl-CoA dehydrogenase / enoyl-CoA hydratase / 3-hydroxybutyryl-CoA epimerase: BSY19_1470.
  (R)-3-Hydroxybutanoyl-CoA <=> Acetoacetyl-CoA. (R)-3-Hydroxybutanoyl-CoA + NADP+ <=> Acetoacetyl-CoA + NADPH + H+ (R01977, EC 1.1.1.36). Catalysed by acetoacetyl-CoA reductase: phbB (BSY19_4280).
  (R)-3-Hydroxybutanoyl-CoA <=> Crotonoyl-CoA. (R)-3-Hydroxybutanoyl-CoA <=> Crotonoyl-CoA + H2O (R03027, EC 4.2.1.55). Catalysed by 3-hydroxybutyryl-CoA dehydratase: BSY19_1479.
  (R)-3-Hydroxybutanoyl-CoA <=> Poly-beta-hydroxybutyrate. n (R)-3-Hydroxybutanoyl-CoA <=> Poly-beta-hydroxybutyrate + n CoA (R04254, EC 2.3.1.304). Catalysed by poly[(R)-3-hydroxyalkanoate] polymerase subunit PhaC: BSY19_144, phaC (BSY19_2259).
  Poly-beta-hydroxybutyrate <=> (R)-3-((R)-3-Hydroxybutanoyloxy)butanoate. Poly-beta-hydroxybutyrate + H2O <=> Poly[(R)-3-hydroxybutanoate]x + (R)-3-((R)-3-Hydroxybutanoyloxy)butanoate (R05118, EC 3.1.1.75). Catalysed by poly(3-hydroxybutyrate) depolymerase: phaZ (BSY19_470), phaZ (BSY19_1414).
  4-Hydroxybutanoic acid <=> Succinate semialdehyde. 4-Hydroxybutanoic acid + NAD+ <=> Succinate semialdehyde + NADH + H+ (R01644, EC 1.1.1.61). Catalysed by 4-hydroxybutyrate dehydrogenase: BSY19_3748.
  2-Hydroxyglutarate <=> 2-Hydroxyglutaryl-CoA. Acetyl-CoA + 2-Hydroxyglutarate <=> Acetate + 2-Hydroxyglutaryl-CoA (R04000, EC 2.8.3.12). Catalysed by glutaconate CoA-transferase, subunit A: BSY19_490; glutaconate CoA-transferase, subunit B: BSY19_491.

[Compounds on the reference map, across all species]
Pyruvate; Acetyl-CoA; L-Glutamate; 2-Oxoglutarate; Succinate; Succinyl-CoA; Fumarate; Methanol; Butanoyl-CoA; Acetoacetate; Acetone; Succinate semialdehyde; Butanoic acid; Acetoacetyl-CoA; 4-Aminobutanoate; (S)-3-Hydroxy-3-methylglutaryl-CoA; (R)-Malate; Diacetyl; (R)-Acetoin; Crotonoyl-CoA; 4-Hydroxybutanoic acid; (R)-3-Hydroxybutanoate; (S)-3-Hydroxybutanoyl-CoA; Maleic acid; Butanal; (S)-Acetoin; Propan-2-ol; Vinylacetyl-CoA; Glutaconyl-1-CoA; Butanoylphosphate; 2-Hydroxyglutarate; (R,R)-Butane-2,3-diol; (S,S)-Butane-2,3-diol; 2-Hydroxyglutaryl-CoA; (R)-3-Hydroxybutanoyl-CoA; (R)-3-((R)-3-Hydroxybutanoyloxy)butanoate; (S)-2-Acetolactate; 1-Butanol; Poly-beta-hydroxybutyrate; 3-Butynoate; 3-Butyn-1-al; 3-Butyn-1-ol; 4-Hydroxybutyryl-CoA; Methyl acetate; meso-2,3-Butanediol; Propane; Butane

This pathway is Butanoate metabolism - Allobosea sp. RAC05.
KEGG pathway bos00650
Class: Metabolism > Carbohydrate metabolism

[Related pathways]
  Glycolysis / Gluconeogenesis; Citrate cycle (TCA cycle); Alanine, aspartate and glutamate metabolism; Arginine and proline metabolism; Pyruvate metabolism; Vitamin B6 metabolism
